Path2Models BMID000000142821: Lipopolysaccharide biosynthesis
Organism: Chlamydia trachomatis L2b/Ams2
12 reactions and 16 genes.
The model assigns no subsystems; reactions are grouped by the KEGG pathway of their KEGG reaction, so a group may be only a fragment of its pathway. Arrows are two-way because the pipeline did not curate directions.

1. R05146 (MNXR37169_i), EC 2.3.1.-
   (KDO)2-(lauroyl)-lipid IVA + holo-[acyl-carrier protein] <-> a dodecanoyl-[acp] + (KDO)2-lipid IVA  (intracellular)
   Genes: L2BAMS2_00011 or MetaCyc_GJU4_11_MONOMER
   KEGG R05146

2. CMP-3-deoxy-D-manno-oct-2-ulosonate:(KDO)-lipid IVA 3-deoxy-D-manno-oct-2-ulosonate transferase (MNXR3620_i), EC 2.4.99.13
   H(+) + CMP + (KDO)2-lipid IVA <-> (KDO)-lipid IVA + CMP-3-deoxy-D-manno-octulosonate  (intracellular)
   Genes: L2BAMS2_00211 or MetaCyc_GJU4_219_MONOMER
   KEGG R05074, R06285

3. CTP:3-deoxy-D-manno-octulosonate cytidylyltransferase (MNXR3174_i), EC 2.7.7.38
   H(+) + diphosphate(3-) + CMP-3-deoxy-D-manno-octulosonate <-> CTP(3-) + 3-deoxy-D-manno-octulosonate  (intracellular)
   Genes: L2BAMS2_00183 or MetaCyc_GJU4_191_MONOMER
   KEGG R03351

4. 3-Deoxy-D-manno-octulosonate-8-phosphate 8-phosphohydrolase (MNXR3175_i), EC 3.1.3.45
   phosphate + 3-deoxy-D-manno-octulosonate <-> 8-phosphonato-3-deoxy-D-manno-oct-2-ulosonate(3-) + H2O  (intracellular)
   KEGG R03350

5. phosphoenolpyruvate:D-arabinose-5-phosphate C-(1-carboxyvinyl)transferase (phosphate-hydrolysing, 2-carboxy-2-oxoethyl-forming) (MNXR3176_i), EC 2.5.1.55, 4.1.2.16
   D-arabinose 5-phosphate + H2O + phosphoenolpyruvate <-> 8-phosphonato-3-deoxy-D-manno-oct-2-ulosonate(3-) + phosphate  (intracellular)
   Genes: L2BAMS2_00688 or MetaCyc_GJU4_691_MONOMER
   KEGG R03254

6. CMP-3-deoxy-D-manno-oct-2-ulosonate:lipid IVA 3-deoxy-D-manno-oct-2-ulosonate transferase (MNXR3619_i), EC 2.4.99.12
   H(+) + (KDO)-lipid IVA + CMP <-> lipid IVA(4-) + CMP-3-deoxy-D-manno-octulosonate  (intracellular)
   Genes: L2BAMS2_00211 or MetaCyc_GJU4_219_MONOMER
   KEGG R04658

7. ATP:2,3,2',3'-tetrakis(3-hydroxytetradecanoyl)-D-glucosaminyl-beta-D-1,6-glucosaminyl-alpha-phosphate 4-O'-phosphotransferase (MNXR5010_i), EC 2.7.1.130
   H(+) + lipid IVA(4-) + ADP <-> lipid A disaccharide + ATP  (intracellular)
   Genes: L2BAMS2_00416 or MetaCyc_GJU4_424_MONOMER
   KEGG R04657

8. UDP-2,3-bis(3-hydroxytetradecanoyl)glucosamine:2,3-bis-(3-hydroxytetradecanoyl)-alpha-D-glucosaminyl-1-phosphate 2,3-bis(3-hydroxytetradecanoyl)-glucosaminyltransferase (MNXR55674_i), EC 2.4.1.182
   H(+) + lipid A disaccharide + UDP <-> UDP-2,3-bis(3-hydroxytetradecanoyl)-D-glucosamine(2-) + lipid X(2-)  (intracellular)
   Genes: L2BAMS2_00425 or MetaCyc_GJU4_433_MONOMER
   KEGG R04606

9. UDP-2,3-bis[(3R)-3-hydroxymyristoyl]-alpha-D-glucosamine 2,3-bis[(3R)-3-hydroxymyristoyl]-beta-D-glucosaminyl 1-phosphate phosphohydrolase (MNXR5314_i), EC 3.6.1.54
   2 H(+) + lipid X(2-) + UMP(2-) <-> UDP-2,3-bis(3-hydroxytetradecanoyl)-D-glucosamine(2-) + H2O  (intracellular)
   KEGG R04549

10. (3R)-3-hydroxymyristoyl-[acyl-carrier protein]:UDP-3-O-[(3R)-3-hydroxymyristoyl]-alpha-D-glucosamine N-acetyltransferase (MNXR36061_i), EC 2.3.1.191
   UDP-2,3-bis(3-hydroxytetradecanoyl)-D-glucosamine(2-) + holo-[acyl-carrier protein] <-> (3R)-3-Hydroxytetradecanoyl-[acyl-carrier protein] + UDP-3-O-[(3R)-3-hydroxytetradecanoyl]-D-glucosamine(1-)  (intracellular)
   Genes: L2BAMS2_00248
   KEGG R04550

11. (R)-3-Hydroxytetradecanoly-[acyl-carrier-protein]:UDP-N-acetyl-glucosamine 3-O-(3-hydroxytetradecanoyl)transferase (MNXR36064_i), EC 2.3.1.129
   UDP-3-O-[(3R)-3-hydroxytetradecanoyl]-N-acetyl-alpha-D-glucosamine + holo-[acyl-carrier protein] <-> (3R)-3-Hydroxytetradecanoyl-[acyl-carrier protein] + UDP-N-acetyl-alpha-D-glucosamine(2-)  (intracellular)
   Genes: L2BAMS2_00557
   KEGG R04567

12. UDP-3-O-[(3R)-3-hydroxymyristoyl]-N-acetylglucosamine amidohydrolase (MNXR56025_i), EC 3.5.1.108
   H2O + UDP-3-O-[(3R)-3-hydroxytetradecanoyl]-N-acetyl-alpha-D-glucosamine <-> UDP-3-O-[(3R)-3-hydroxytetradecanoyl]-D-glucosamine(1-) + acetate  (intracellular)
   Genes: L2BAMS2_00559 or MetaCyc_GJU4_564_MONOMER
   KEGG R04587